GCF_023008265.1 (pascalaldo/bigg_models_data): Pentose phosphate pathway
Organism: an organism or community that the file does not name
14 reactions and 37 genes.
The model file names no subsystems; reactions are grouped by the subsystem or pathway that their identifiers have in BiGG, VMH, KEGG or MetaCyc, so a group may be only a fragment of its pathway.

1. Glucose 6-phosphate dehydrogenase, EC 1.1.1.363, 1.1.1.49
   D-Glucose 6-phosphate + NADP+ ⇌ 6-phospho-D-glucono-1,5-lactone + H+ + NADPH  (cytosol)
   Genes: CLOINNGCF_023008265_04750

2. 6-phosphogluconolactonase, EC 3.1.1.31
   6-phospho-D-glucono-1,5-lactone + H2O → 6-Phospho-D-gluconate + H+  (cytosol)
   Genes: CLOINNGCF_023008265_04740 or CLOINNGCF_023008265_13355

3. 6-phosphogluconate dehydratase, EC 4.2.1.12
   6-Phospho-D-gluconate → 2-Dehydro-3-deoxy-D-gluconate 6-phosphate + H2O  (cytosol)
   Genes: CLOINNGCF_023008265_10455

4. 2-dehydro-3-deoxy-phosphogluconate aldolase, EC 4.1.2.14, 4.1.2.55
   2-Dehydro-3-deoxy-D-gluconate 6-phosphate → Glyceraldehyde 3-phosphate + Pyruvate  (cytosol)
   Genes: CLOINNGCF_023008265_03900 or CLOINNGCF_023008265_16640 or CLOINNGCF_023008265_16725 or CLOINNGCF_023008265_17365 or CLOINNGCF_023008265_19905

5. Transaldolase, EC 2.2.1.2
   Glyceraldehyde 3-phosphate + Sedoheptulose 7-phosphate ⇌ D-Erythrose 4-phosphate + D-Fructose 6-phosphate  (cytosol)
   Genes: CLOINNGCF_023008265_06470 or CLOINNGCF_023008265_15150 or CLOINNGCF_023008265_20810

6. Sedoheptulose 1,7-bisphosphate D-glyceraldehyde-3-phosphate-lyase, EC 4.1.2.13
   Sedoheptulose 1,7-bisphosphate ⇌ Dihydroxyacetone phosphate + D-Erythrose 4-phosphate  (cytosol)
   Genes: CLOINNGCF_023008265_07355 or CLOINNGCF_023008265_16275 or CLOINNGCF_023008265_16330 or CLOINNGCF_023008265_16680 or CLOINNGCF_023008265_18615 or CLOINNGCF_023008265_19010

7. Transketolase, EC 2.2.1.1
   D-Erythrose 4-phosphate + D-Xylulose 5-phosphate ⇌ D-Fructose 6-phosphate + Glyceraldehyde 3-phosphate  (cytosol)
   Genes: CLOINNGCF_023008265_13460 or CLOINNGCF_023008265_13465 or CLOINNGCF_023008265_20525 or CLOINNGCF_023008265_20530 or (CLOINNGCF_023008265_13460 and CLOINNGCF_023008265_13465)

8. Transketolase, EC 2.2.1.1
   Alpha-D-Ribose 5-phosphate + D-Xylulose 5-phosphate ⇌ Glyceraldehyde 3-phosphate + Sedoheptulose 7-phosphate  (cytosol)
   Genes: CLOINNGCF_023008265_13460 or CLOINNGCF_023008265_13465 or CLOINNGCF_023008265_20525 or CLOINNGCF_023008265_20530 or (CLOINNGCF_023008265_13460 and CLOINNGCF_023008265_13465)

9. Phosphofructokinase (s7p), EC 2.7.1.11
   ATP + Sedoheptulose 7-phosphate → ADP + H+ + Sedoheptulose 1,7-bisphosphate  (cytosol)
   Genes: CLOINNGCF_023008265_10780 or CLOINNGCF_023008265_14480

10. Phosphogluconate dehydrogenase, EC 1.1.1.351, 1.1.1.44
   6-Phospho-D-gluconate + NADP+ → CO2 + NADPH + D-Ribulose 5-phosphate  (cytosol)
   Genes: CLOINNGCF_023008265_04745 or CLOINNGCF_023008265_17395

11. Ribulose 5-phosphate 3-epimerase, EC 5.1.3.1
   D-Ribulose 5-phosphate ⇌ D-Xylulose 5-phosphate  (cytosol)
   Genes: CLOINNGCF_023008265_11835 or CLOINNGCF_023008265_16585 or CLOINNGCF_023008265_17465 or CLOINNGCF_023008265_18840 or CLOINNGCF_023008265_19065

12. Ribose-5-phosphate isomerase, EC 5.3.1.6
   Alpha-D-Ribose 5-phosphate ⇌ D-Ribulose 5-phosphate  (cytosol)
   Genes: CLOINNGCF_023008265_02700 or CLOINNGCF_023008265_03385 or CLOINNGCF_023008265_04755 or CLOINNGCF_023008265_15600 or CLOINNGCF_023008265_20170

13. Glucose 6 phosphate isomerase, EC 5.1.3.15, 5.3.1.9
   D-Glucose 6-phosphate ⇌ Beta D glucose 6 phosphate  (cytosol)
   Genes: CLOINNGCF_023008265_11655

14. Beta-D-Glucose-6-phosphate NADP+ 1-oxoreductase, EC 1.1.1.363, 1.1.1.49
   Beta D glucose 6 phosphate + NADP+ → 6-phospho-D-glucono-1,5-lactone + H+ + NADPH  (cytosol)
   Genes: CLOINNGCF_023008265_04750